bile acid biosynthesis, neutral pathway in an organism or community that the file does not name
Subsystem of filtered-Reactions.tbl (DriesClose/Validation-PaRMMoSaHN), a genome-scale metabolic model of an organism or community that the file does not name. It holds 3 reactions.

reaction | equation | compartment | EC | gene rule | PMID
3alpha,7alpha,12alpha-trihydroxy-5beta-cholanoyl-CoA:propanoyl-CoA C-acyltransferase | Propionyl-CoA + Choloyl-CoA <-> CoA + 3alpha,7alpha,12alpha-Trihydroxy-5beta-24-oxocholestanoyl-CoA | cytosol | 2.3.1.176, 2.3.1.154 | - | -
4,8,12-Trimethyltridecanoyl-CoA:propanoyl-CoA C2-4,8,12-trimethyltridecanoyltransferase | Propionyl-CoA + 4,8,12-Trimethyltridecanoyl-CoA <-> CoA + 3-Oxopristanoyl-CoA | cytosol | 2.3.1.176, 2.3.1.154 | - | -
Propanoyl-CoA:acetyl-CoA C-acyltransferase | Propionyl-CoA + Chenodeoxycholoyl-CoA <-> CoA + 3alpha,7alpha-Dihydroxy-5beta-24-oxocholestanoyl-CoA | cytosol | 2.3.1.176, 2.3.1.154 | - | -